Pathway: Biotin metabolism - Leptolyngbya sp. O-77
KEGG pathway let00780
Organism: Leptolyngbya sp. O-77 (Prokaryotes > Bacteria > Cyanobacteriota > Leptolyngbya)
Derived from the reference map by orthology, which does not show that the pathway is active here.
Class: Metabolism > Metabolism of cofactors and vitamins

[Pimeloyl-ACP biosynthesis, BioC-BioH pathway, malonyl-ACP => pimeloyl-ACP (module M00572, complete in this genome)]
1. Malonyl-[acyl-carrier protein] => Malonyl-[acp] methyl ester. S-Adenosyl-L-methionine + Malonyl-[acyl-carrier protein] <=> S-Adenosyl-L-homocysteine + Malonyl-[acp] methyl ester (R09543, EC 2.1.1.197). Catalysed by malonyl-CoA O-methyltransferase: bioC (O77CONTIG1_02424).
2. Malonyl-[acp] methyl ester => 3-Ketoglutaryl-[acp] methyl ester. Malonyl-[acp] methyl ester + Malonyl-[acyl-carrier protein] <=> 3-Ketoglutaryl-[acp] methyl ester + CO2 + Acyl-carrier protein (R10115, EC 2.3.1.179). Catalysed by 3-oxoacyl-[acyl-carrier-protein] synthase II: fabF (O77CONTIG1_03491).
3. 3-Ketoglutaryl-[acp] methyl ester => 3-Hydroxyglutaryl-[acp] methyl ester. 3-Ketoglutaryl-[acp] methyl ester + NADPH + H+ <=> 3-Hydroxyglutaryl-[acp] methyl ester + NADP+ (R10116, EC 1.1.1.100). Catalysed by 3-oxoacyl-[acyl-carrier protein] reductase: fabG_2 (O77CONTIG1_02949).
4. 3-Hydroxyglutaryl-[acp] methyl ester => Enoylglutaryl-[acp] methyl ester. 3-Hydroxyglutaryl-[acp] methyl ester <=> Enoylglutaryl-[acp] methyl ester + H2O (R10117, EC 4.2.1.59). Catalysed by 3-hydroxyacyl-[acyl-carrier-protein] dehydratase: fabZ (O77CONTIG1_00245).
5. Enoylglutaryl-[acp] methyl ester => Glutaryl-[acp] methyl ester. Enoylglutaryl-[acp] methyl ester + NADPH + H+ <=> Glutaryl-[acp] methyl ester + NADP+ (R10118, EC 1.3.1.10). Catalysed by enoyl-[acyl-carrier protein] reductase I: fabI (O77CONTIG1_01060).
6. Glutaryl-[acp] methyl ester => 3-Ketopimeloyl-[acp] methyl ester. Glutaryl-[acp] methyl ester + Malonyl-[acyl-carrier protein] <=> 3-Ketopimeloyl-[acp] methyl ester + CO2 + Acyl-carrier protein (R10119, EC 2.3.1.179). Catalysed by 3-oxoacyl-[acyl-carrier-protein] synthase II: fabF.
7. 3-Ketopimeloyl-[acp] methyl ester => 3-Hydroxypimeloyl-[acp] methyl ester. 3-Ketopimeloyl-[acp] methyl ester + NADPH + H+ <=> 3-Hydroxypimeloyl-[acp] methyl ester + NADP+ (R10120, EC 1.1.1.100). Catalysed by 3-oxoacyl-[acyl-carrier protein] reductase: fabG_2.
8. 3-Hydroxypimeloyl-[acp] methyl ester => Enoylpimeloyl-[acp] methyl ester. 3-Hydroxypimeloyl-[acp] methyl ester <=> Enoylpimeloyl-[acp] methyl ester + H2O (R10121, EC 4.2.1.59). Catalysed by 3-hydroxyacyl-[acyl-carrier-protein] dehydratase: fabZ.
9. Enoylpimeloyl-[acp] methyl ester => Pimeloyl-[acyl-carrier protein] methyl ester. Enoylpimeloyl-[acp] methyl ester + NADPH + H+ <=> Pimeloyl-[acyl-carrier protein] methyl ester + NADP+ (R10122, EC 1.3.1.10). Catalysed by enoyl-[acyl-carrier protein] reductase I: fabI.
10. Pimeloyl-[acyl-carrier protein] methyl ester => Pimeloyl-[acyl-carrier protein]. Pimeloyl-[acyl-carrier protein] methyl ester + H2O <=> Pimeloyl-[acyl-carrier protein] + Methanol (R09725, EC 3.1.1.85). Catalysed by pimeloyl-[acyl-carrier protein] methyl ester esterase: O77CONTIG1_02423.

[Biotin biosynthesis, pimeloyl-ACP/CoA => biotin (module M00123, complete in this genome)]
1. Pimeloyl-[acyl-carrier protein] => 8-Amino-7-oxononanoate. Pimeloyl-[acyl-carrier protein] + L-Alanine <=> 8-Amino-7-oxononanoate + Acyl-carrier protein + CO2 (R10124, EC 2.3.1.47). Catalysed by 8-amino-7-oxononanoate synthase: bioF_1 (O77CONTIG1_02422).
2. New starting compound: Pimeloyl-CoA => 8-Amino-7-oxononanoate. Pimeloyl-CoA + L-Alanine <=> 8-Amino-7-oxononanoate + CoA + CO2 (R03210, EC 2.3.1.47). Catalysed by 8-amino-7-oxononanoate synthase: bioF_1.
3. 8-Amino-7-oxononanoate => 7,8-Diaminononanoate. S-Adenosyl-L-methionine + 8-Amino-7-oxononanoate <=> S-Adenosyl-4-methylthio-2-oxobutanoate + 7,8-Diaminononanoate (R03231, EC 2.6.1.62). Catalysed by adenosylmethionine---8-amino-7-oxononanoate aminotransferase: bioA (O77CONTIG1_02426).
4. 7,8-Diaminononanoate => Dethiobiotin. ATP + 7,8-Diaminononanoate + CO2 <=> ADP + Orthophosphate + Dethiobiotin (R03182, EC 6.3.3.3). Catalysed by dethiobiotin synthetase: bioD1 (O77CONTIG1_00660), bioD (O77CONTIG1_02425).
5. Dethiobiotin => Biotin. Dethiobiotin + Sulfur donor + 2 S-Adenosyl-L-methionine + 2 e- + 2 H+ <=> Biotin + 2 L-Methionine + 2 5'-Deoxyadenosine (R01078, EC 2.8.1.6). Catalysed by biotin synthase: bioB (O77CONTIG1_02427).

[Further reactions]
- 8-Amino-7-(carboxyamino)nonanoate => Dethiobiotin. 8-Amino-7-(carboxyamino)nonanoate + ATP <=> Dethiobiotin + ADP + Orthophosphate (R12934, EC 6.3.3.3). Catalysed by dethiobiotin synthetase: bioD1, bioD.
- Biotin => Biotinyl-5'-AMP. ATP + Biotin <=> Diphosphate + Biotinyl-5'-AMP (R01074, EC 6.3.4.15). Catalysed by BirA family transcriptional regulator, biotin operon repressor / biotin---[acetyl-CoA-carboxylase] ligase: birA (O77CONTIG1_02015).
- Biotinyl-5'-AMP => Holo-[carboxylase]. Biotinyl-5'-AMP + Apo-[carboxylase] <=> AMP + Holo-[carboxylase] (R05145, EC 6.3.4.15). Catalysed by BirA family transcriptional regulator, biotin operon repressor / biotin---[acetyl-CoA-carboxylase] ligase: birA.

[Other genes on the map]
- ppsC_2 (O77CONTIG1_04051): Phthiocerol synthesis polyketide synthase type I PpsC

[Modules complete in this genome]
- Biotin biosynthesis, pimeloyl-ACP/CoA => biotin (M00123)
- Pimeloyl-ACP biosynthesis, BioC-BioH pathway, malonyl-ACP => pimeloyl-ACP (M00572)
